One subsystem of AGORA2 Clostridiaceae nov ERR2221331, a genome-scale metabolic model of Clostridiaceae nov ERR2221331, version 2.01: 12 reactions and 19 genes.

1. N-Acetylglucosamine-6-Phosphate Deacetylase, EC 3.5.1.25
   N-acetyl-D-glucosamine 6-phosphate(2-) + H2O => Acetate + D-Glucosamine 6-phosphate  (cytosol)
   Genes: ERR2221331.contigs.RAST.CDS.3280 or ERR2221331.contigs.RAST.CDS.1193 or ERR2221331.contigs.RAST.CDS.543

2. Glucosamine-6-Phosphate Deaminase, EC 3.5.99.6
   D-Glucosamine 6-phosphate + H2O => D-Fructose 6-phosphate + Ammonium  (cytosol)
   Genes: ERR2221331.contigs.RAST.CDS.544 or ERR2221331.contigs.RAST.CDS.3274

3. Glutamine-Fructose-6-Phosphate Transaminase, EC 2.6.1.16
   D-Fructose 6-phosphate + L-glutamine => D-Glucosamine 6-phosphate + L-glutamate  (cytosol)
   Genes: ERR2221331.contigs.RAST.CDS.2716

4. Hexosaminidase, EC 3.2.1.52
   N,N-diacetylchitobiose + H2O <=> 2 N-acetyl-D-glucosamine  (cytosol)
   Genes: ERR2221331.contigs.RAST.CDS.4394 or ERR2221331.contigs.RAST.CDS.2372 or ERR2221331.contigs.RAST.CDS.1085

5. N-Acetylglucosamine 2-Epimerase, EC 5.1.3.8
   N-acetyl-D-glucosamine <=> N-acetyl-D-mannosamine  (cytosol)
   Genes: ERR2221331.contigs.RAST.CDS.3277

6. UDP-N-acetyl-D-glucosamine 2-epimerase (Hydrolysis), EC 3.2.1.183, 5.1.3.14, 5.1.3.7
   H2O + UDP-N-acetyl-alpha-D-glucosamine(2-) <=> N-acetyl-D-mannosamine + H+ + UDP  (cytosol)
   Genes: ERR2221331.contigs.RAST.CDS.1203 or ERR2221331.contigs.RAST.CDS.1134

7. UDP-N-Acetylglucosamine Diphosphorylase, EC 2.7.7.23
   N-Acetyl-D-glucosamine 1-phosphate + H+ + UTP => Diphosphate + UDP-N-acetyl-alpha-D-glucosamine(2-)  (cytosol)
   Genes: ERR2221331.contigs.RAST.CDS.203 and ERR2221331.contigs.RAST.CDS.203

8. UDP-N-acetylglucosamine 2-epimerase, EC 5.1.3.14
   UDP-N-acetyl-alpha-D-glucosamine(2-) <=> UDP-N-acetyl-D-mannosamine  (cytosol)
   Genes: ERR2221331.contigs.RAST.CDS.1203 or ERR2221331.contigs.RAST.CDS.1134

9. beta-1,4-N-acetylmannosaminyltransferase, EC 2.4.1.187
   UDP-N-acetyl-D-mannosamine + Undecaprenyl diphospho N-acetyl-glucosamine <=> N-Acetyl-beta-D-mannosaminyl-1,4-N-acetyl-D- glucosaminyldiphosphoundecaprenol + H+ + UDP  (cytosol)
   Genes: ERR2221331.contigs.RAST.CDS.1133

10. UDP-N-Acetylglucosamine 4-Epimerase, EC 5.1.3.7
   UDP-N-acetyl-alpha-D-glucosamine(2-) <=> UDP-N-acetyl-D-galactosamine(2-)  (cytosol)
   Genes: ERR2221331.contigs.RAST.CDS.2456 or ERR2221331.contigs.RAST.CDS.1124

11. UDP-N-acetylglucosamine 1-carboxyvinyltransferase (EC 2.5.1.7)
   Phosphoenolpyruvate + UDP-N-acetyl-alpha-D-glucosamine(2-) <=> phosphate + UDP-N-acetyl-3-O-(1-carboxyvinyl)-D-glucosamine  (cytosol)
   Genes: ERR2221331.contigs.RAST.CDS.1463 or ERR2221331.contigs.RAST.CDS.1691

12. UDPgalactopyranose mutase, EC 5.4.99.9
   UDP-D-galactose(2-) => UDP-D-galacto-1,4-furanose  (cytosol)
   Genes: ERR2221331.contigs.RAST.CDS.2322

Subsystem: Aminosugar metabolism